L-aspartate degradation III (anaerobic) in an organism or community that the file does not name
Subsystem of Cecum.out.p_ctg.gfa.seq.fa.len.linear.fa.bin.684 (ParkinsonLab/ChickenGIT_modeling), a genome-scale metabolic model of an organism or community that the file does not name. It holds 3 reactions and 1 gene.

- ATP + NH3 + L-Glutamate → Phosphate + H+ + ADP + L-Glutamine in the cytosol. L-Glutamate:ammonia ligase (ADP-forming) (EC 6.3.1.2), encoded by sequence_2_76442_75318.
- ATP + NH3 + Undecaprenyl-diphospho-N-acetylmuramoyl-(N-acetylglucosamine)-L-alanyl-D-glutamyl-L-lysyl-D-alanyl-D-alanine → Phosphate + H+ + ADP + Undecaprenyl-diphospho-N-acetylmuramoyl-(N-acetylglucosamine)-L-alanyl-D-glutaminyl-L-lysyl-D-alanyl-D-alanine in the cytosol. glutamine synthetase, putative (EC 6.3.1.2), encoded by sequence_2_76442_75318.
- ATP + NH3 + Undecaprenyl-diphospho-N-acetylmuramoyl--N-acetylglucosamine-L-ala-D-glu-meso-2-6-diaminopimeloyl-D-ala-D-ala → Phosphate + H+ + ADP + Undecaprenyl-diphospho-N-acetylmuramoyl-(N-acetylglucosamine)-L-alanyl-D-glutaminyl-meso-2,6-diaminopimeloyl-D-alanyl-D-alanine in the cytosol. glutamine synthetase, putative (EC 6.3.1.2), encoded by sequence_2_76442_75318.